SRR9274967.asm1 (Gibbons-Lab/2021_microbiome_course_data): Xylan Metabolism
Organism: an organism or community that the file does not name
4 reactions and 2 genes.
The model file names no subsystems; reactions are grouped by the subsystem or pathway that their identifiers have in BiGG, VMH, KEGG or MetaCyc, so a group may be only a fragment of its pathway.

reaction | equation | compartment | EC | gene rule | PMID
GLCURS1: Alpha-glucuronidase, de-branching xylan | H2O + Xylan (4 backbone units, 1 glcur side chain) <=> D-Glucuronate + Xylotetraose | cytosol | - | - | -
XYLOS1: Exo-xylosidase | 3 H2O + Xylotetraose <=> 4 D-Xylose | cytosol | - | k141_46_15 or k141_46_26 | -
XYLOS2: Exo-xylosidase | 2 H2O + Xylotriose <=> 3 D-Xylose | cytosol | - | k141_46_15 or k141_46_26 | -
XYLOS3: Exo-xylosidase | H2O + Xylobiose <=> 2 D-Xylose | cytosol | - | k141_46_15 or k141_46_26 | -